Purine metabolism in Ligilactobacillus agilis
Subsystem of Lactobacillus agilis strain UMNLA4 (Tjmoutinho/Lactobacillus), a genome-scale metabolic model of Ligilactobacillus agilis. It holds 53 reactions and 37 genes.
The model file names no subsystems; reactions are grouped by the subsystem or pathway that their identifiers have in BiGG, VMH, KEGG or MetaCyc, so a group may be only a fragment of its pathway.

- H2O + ATP → ADP + Phosphate + H+ in the cytosol. ATP phosphohydrolase (protein-secreting) (EC 3.6.1.15, 3.6.1.3, 3.6.1.5), encoded by 1601_._18_._peg_._1067 or 1601_._18_._peg_._278.
- H2O + Guanosine 3',5'-bis(diphosphate) → PPi + GDP in the cytosol. guanosine-3',5'-bis(diphosphate) 3'-diphosphohydrolase (EC 3.1.7.2), encoded by 1601_._18_._peg_._1588.
- ATP + AMP + H+ ⇌ 2 ADP in the cytosol. ATP:AMP phosphotransferase (EC 2.7.4.3), encoded by 1601_._18_._peg_._769.
- GTP + trdrd → H2O + dGTP + trdox in the cytosol. 2'-Deoxyguanosine 5'-triphosphate:oxydized-thioredoxin 2'-oxidoreductase (EC 1.17.4.2), encoded by 1601_._18_._peg_._447.
- H2O + L-Glutamine + PRPP → PPi + L-Glutamate + H+ + 5-Phosphoribosylamine in the cytosol. 5-phosphoribosylamine:diphosphate phospho-alpha-D-ribosyltransferase (glutamate-amidating) (EC 2.4.2.14), encoded by 1601_._18_._peg_._827.
- ATP + Glycine + 5-Phosphoribosylamine → ADP + Phosphate + H+ + GAR in the cytosol. 5-Phospho-D-ribosylamine:glycine ligase (ADP-forming) (EC 6.3.4.13), encoded by 1601_._18_._peg_._831.
- 10-Formyltetrahydrofolate + GAR ⇌ H+ + Tetrahydrofolate + N-Formyl-GAR in the cytosol. 10-Formyltetrahydrofolate:5'-phosphoribosylglycinamide formyltransferase (EC 2.1.2.2), encoded by 1601_._18_._peg_._829 or 1601_._18_._peg_._829.
- 10-Formyltetrahydrofolate + AICAR ⇌ Tetrahydrofolate + FAICAR in the cytosol. 10-Formyltetrahydrofolate:5'-phosphoribosyl-5-amino-4-imidazolecarboxamide formyltransferase (EC 2.1.2.3), encoded by 1601_._18_._peg_._830 and 1601_._18_._peg_._830.
- H2O + IMP ⇌ FAICAR in the cytosol. IMP 1,2-hydrolase (decyclizing) (EC 2.1.2.3, 3.5.4.10), encoded by 1601_._18_._peg_._830 and 1601_._18_._peg_._830.
- H2O + ATP + L-Glutamine + N-Formyl-GAR → ADP + Phosphate + L-Glutamate + H+ + 5'-Phosphoribosylformylglycinamidine in the cytosol. 5'-Phosphoribosylformylglycinamide:L-glutamine amido-ligase (ADP-forming) (EC 6.3.5.3), encoded by 1601_._18_._peg_._824 and 1601_._18_._peg_._825 and 1601_._18_._peg_._826.
- ATP + 5'-Phosphoribosylformylglycinamidine ⇌ ADP + Phosphate + H+ + AIR in the cytosol. 2-(Formamido)-N1-(5-phosphoribosyl)acetamidine cyclo-ligase (ADP-forming) (EC 6.3.3.1), encoded by 1601_._18_._peg_._828 or 1601_._18_._peg_._828.
- H2O + AMP → Phosphate + Adenosine in the cytosol. Adenosine 5'-monophosphate phosphohydrolase (EC 3.1.3.5), encoded by 1601_._18_._peg_._1813.
- H2O + Adenosine ⇌ D-Ribose + Adenine in the cytosol. Adenosine ribohydrolase (EC 3.2.2.1, 3.2.2.7, 3.2.2.8), encoded by 1601_._18_._peg_._1583 or 1601_._18_._peg_._21.
- H2O + Xanthosine ⇌ D-Ribose + XAN in the cytosol. Xanthosine ribohydrolase (EC 3.2.2.1, 3.2.2.8), encoded by 1601_._18_._peg_._1583 or 1601_._18_._peg_._21.
- H2O + Inosine ⇌ D-Ribose + HYXN in the cytosol. Inosine ribohydrolase (EC 3.2.2.1, 3.2.2.2, 3.2.2.8), encoded by 1601_._18_._peg_._1583 or 1601_._18_._peg_._21.
- H2O + Guanosine ⇌ D-Ribose + Guanine in the cytosol. Guanosine ribohydrolase (EC 3.2.2.1, 3.2.2.8), encoded by 1601_._18_._peg_._1583 or 1601_._18_._peg_._21.
- Phosphate + Guanosine ⇌ Guanine + Ribose 1-phosphate in the cytosol. guanosine:phosphate alpha-D-ribosyltransferase (EC 2.4.2.1, 2.4.2.15), encoded by 1601_._18_._peg_._840.
- PRPP + Guanine → PPi + H+ + GMP in the cytosol. GMP:diphosphate 5-phospho-alpha-D-ribosyltransferase (EC 2.4.2.22, 2.4.2.7, 2.4.2.8), encoded by 1601_._18_._peg_._1325.
- NADPH + 2 H+ + GMP → NADP + NH3 + IMP in the cytosol. inosine-5'-phosphate:NADP+ oxidoreductase (aminating) (EC 1.6.6.8, 1.7.1.7), encoded by 1601_._18_._peg_._1696.
- GTP + L-Aspartate + IMP → Phosphate + GDP + 2 H+ + Adenylosuccinate in the cytosol. IMP:L-aspartate ligase (GDP-forming) (EC 6.3.4.4), encoded by 1601_._18_._peg_._1810.
- Adenylosuccinate ⇌ AMP + Fumarate in the cytosol. N6-(1,2-dicarboxyethyl)AMP AMP-lyase (fumarate-forming) (EC 4.3.2.2), encoded by 1601_._18_._peg_._818 or 1601_._18_._peg_._818.
- SAICAR ⇌ H+ + Fumarate + AICAR in the cytosol. 1-(5'-Phosphoribosyl)-5-amino-4-(N-succinocarboxamide)-imidazole AMP-lyase (EC 4.3.2.2), encoded by 1601_._18_._peg_._818 or 1601_._18_._peg_._818.
- H2O + IMP → Phosphate + Inosine in the cytosol. Inosine 5'-monophosphate phosphohydrolase (EC 3.1.3.5, 3.1.3.99), encoded by 1601_._18_._peg_._1813.
- Phosphate + Inosine ⇌ HYXN + Ribose 1-phosphate in the cytosol. inosine:phosphate alpha-D-ribosyltransferase (EC 2.4.2.1, 2.4.2.15), encoded by 1601_._18_._peg_._840.
- PRPP + HYXN → PPi + H+ + IMP in the cytosol. IMP:diphosphate phospho-D-ribosyltransferase (EC 2.4.2.8), encoded by 1601_._18_._peg_._1325.
- H2O + NAD + IMP ⇌ NADH + H+ + XMP in the cytosol. IMP:NAD+ oxidoreductase (EC 1.1.1.205), encoded by 1601_._18_._peg_._1070.
- H2O + XMP → Phosphate + Xanthosine in the cytosol. Xanthosine 5'-phosphate phosphohydrolase (EC 3.1.3.5), encoded by 1601_._18_._peg_._1813.
- Phosphate + Xanthosine ⇌ XAN + Ribose 1-phosphate in the cytosol. Xanthosine:orthophosphate ribosyltransferase (EC 2.4.2.-, 2.4.2.1), encoded by 1601_._18_._peg_._840.
- PRPP + XAN → PPi + H+ + XMP in the cytosol. XMP:pyrophosphate phosphoribosyltransferase (EC 2.4.2.22, 2.4.2.8), encoded by 1601_._18_._peg_._1325 or 1601_._18_._peg_._1595.
- Phosphate + Adenosine ⇌ Adenine + Ribose 1-phosphate in the cytosol. Adenosine:phosphate alpha-D-ribosyltransferase (EC 2.4.2.1), encoded by 1601_._18_._peg_._840.
- PRPP + Adenine → PPi + AMP + H+ in the cytosol. AMP:diphosphate phospho-D-ribosyltransferase (EC 2.4.2.7, 2.4.2.8), encoded by 1601_._18_._peg_._1724.
- Phosphate + Deoxyadenosine ⇌ Adenine + deoxyribose-1-phosphate in the cytosol. Deoxyadenosine:orthophosphate ribosyltransferase (EC 2.4.2.1), encoded by 1601_._18_._peg_._840.
- Phosphate + Deoxyguanosine ⇌ Guanine + deoxyribose-1-phosphate in the cytosol. Deoxyguanosine:orthophosphate ribosyltransferase (EC 2.4.2.1, 2.4.2.4), encoded by 1601_._18_._peg_._840.
- Phosphate + Deoxyinosine ⇌ HYXN + deoxyribose-1-phosphate in the cytosol. Deoxyinosine:orthophosphate ribosyltransferase (EC 2.4.2.1, 2.4.2.4), encoded by 1601_._18_._peg_._840.
- Phosphate + Urate-3-ribonucleoside ⇌ Urate + Ribose 1-phosphate in the cytosol. urate-3-ribonucleoside:phosphate D-ribosyltransferase (EC 2.4.2.16), encoded by 1601_._18_._peg_._844.
- H2O + GMP → Phosphate + Guanosine in the cytosol. Guanosine 5'-monophosphate phosphohydrolase (EC 3.1.3.5), encoded by 1601_._18_._peg_._1813.
- ATP + H+ + GMP ⇌ ADP + GDP in the cytosol. ATP:GMP phosphotransferase (EC 2.7.4.8), encoded by 1601_._18_._peg_._522 or 1601_._18_._peg_._522.
- ATP + Adenosine ⇌ ADP + AMP + H+ in the cytosol. ATP:adenosine 5'-phosphotransferase (EC 2.7.1.20, 2.7.1.74), encoded by 1601_._18_._peg_._1848.
- ATP + L-Aspartate + 5'-Phosphoribosyl-4-carboxy-5-aminoimidazole → ADP + Phosphate + H+ + SAICAR in the cytosol. 1-(5-Phosphoribosyl)-5-amino-4-carboxyimidazole:L-aspartate ligase (ADP-forming) (EC 6.3.2.6), encoded by 1601_._18_._peg_._823 or 1601_._18_._peg_._828.
- H2O + ADPribose → AMP + 2 H+ + ribose-5-phosphate in the cytosol. ADPribose ribophosphohydrolase (EC 3.6.1.-, 3.6.1.13, 3.6.1.21), encoded by 1601_._18_._peg_._1199.
- ADP + trdrd → H2O + dADP + trdox in the cytosol. 2'-Deoxyadenosine 5'-diphosphate:oxidized-thioredoxin 2'-oxidoreductase (EC 1.17.4.1), encoded by 1601_._18_._peg_._2125 and 1601_._18_._peg_._2126 and 1601_._18_._peg_._2127.
- ATP + H+ + dAMP ⇌ ADP + dADP in the cytosol. ATP:dAMP phosphotransferase (EC 2.7.4.11, 2.7.4.3), encoded by 1601_._18_._peg_._769.
- ATP + GTP ⇌ AMP + 2 H+ + Guanosine 5'-triphosphate,3'-diphosphate in the cytosol. ATP:GTP 3'-diphosphotransferase (EC 2.7.6.5), encoded by 1601_._18_._peg_._1588 or 1601_._18_._peg_._437.
- ATP → PPi + H+ + cAMP in the cytosol. ATP diphosphate-lyase (cyclizing; 3',5'-cyclic-AMP-forming) (EC 4.6.1.1), encoded by 1601_._18_._peg_._977 or 1601_._18_._peg_._977.
- GDP + trdrd → H2O + dGDP + trdox in the cytosol. 2'-Deoxyguanosine 5'-diphosphate:oxidized-thioredoxin 2'-oxidoreductase (EC 1.17.4.1), encoded by 1601_._18_._peg_._2125 and 1601_._18_._peg_._2126 and 1601_._18_._peg_._2127.
- ATP + H+ + dGMP ⇌ ADP + dGDP in the cytosol. ATP:(d)GMP phosphotransferase (EC 2.7.4.12, 2.7.4.8), encoded by 1601_._18_._peg_._522 or 1601_._18_._peg_._522.
- H2O + 5-Hydroxyisourate → H+ + 5-Hydroxy-2-oxo-4-ureido-2,5-dihydro-1H-imidazole-5-carboxylate in the cytosol. 5-Hydroxyisourate amidohydrolase (EC 3.5.2.17), encoded by 1601_._18_._peg_._1446.
- 5-Hydroxy-2-oxo-4-ureido-2,5-dihydro-1H-imidazole-5-carboxylate → CO2 + (R)-Allantoin in the cytosol. rxn04457, no gene assigned.
- ATP + trdrd → H2O + dATP + trdox in the cytosol. 2'-Deoxyadenosine 5'-triphosphate:oxydized-thioredoxin 2'-oxidoreductase (EC 1.17.4.2), encoded by 1601_._18_._peg_._447.
- H2O + dGMP → Phosphate + Deoxyguanosine in the cytosol. 2'-Deoxyguanosine 5'-monophosphate phosphohydrolase (EC 3.1.3.5), encoded by 1601_._18_._peg_._1813.
- ATP + Deoxyguanosine ⇌ ADP + H+ + dGMP in the cytosol. ATP:deoxyguanosine 5'-phosphotransferase (EC 2.7.1.113), encoded by ((1601_._18_._peg_._172 or 1601_._18_._peg_._915) and (1601_._18_._peg_._172 or 1601_._18_._peg_._915)) or (1601_._18_._peg_._172 or 1601_._18_._peg_._915).
- ATP + Deoxyadenosine ⇌ ADP + H+ + dAMP in the cytosol. ATP:deoxyadenosine 5'-phosphotransferase (EC 2.7.1.76), encoded by (1601_._18_._peg_._172 or 1601_._18_._peg_._915) and (1601_._18_._peg_._172 or 1601_._18_._peg_._915).
- H2O + dAMP → Phosphate + Deoxyadenosine in the cytosol. 2'-Deoxyadenosine 5'-monophosphate phosphohydrolase (EC 3.1.3.5), encoded by 1601_._18_._peg_._1813.

Genes: 1601_._18_._peg_._1325, 1601_._18_._peg_._1067, 1601_._18_._peg_._278, 1601_._18_._peg_._840, 1601_._18_._peg_._818, 1601_._18_._peg_._1588, 1601_._18_._peg_._1696, 1601_._18_._peg_._769, 1601_._18_._peg_._1813, 1601_._18_._peg_._447, 1601_._18_._peg_._172, 1601_._18_._peg_._915, 1601_._18_._peg_._1583, 1601_._18_._peg_._21, 1601_._18_._peg_._1724, 1601_._18_._peg_._827, 1601_._18_._peg_._1810, 1601_._18_._peg_._522, 1601_._18_._peg_._823, 1601_._18_._peg_._828, 1601_._18_._peg_._1595, 1601_._18_._peg_._830, 1601_._18_._peg_._1199, 1601_._18_._peg_._831, 1601_._18_._peg_._844, 1601_._18_._peg_._2125, 1601_._18_._peg_._2126, 1601_._18_._peg_._2127, 1601_._18_._peg_._437, 1601_._18_._peg_._977, 1601_._18_._peg_._1070, 1601_._18_._peg_._824, 1601_._18_._peg_._825, 1601_._18_._peg_._826, 1601_._18_._peg_._1848, 1601_._18_._peg_._1446, 1601_._18_._peg_._829